A KEGG organism pathway
Organism: Pseudomonas aeruginosa PAO1-VE2 (Prokaryotes > Bacteria > other Gammaproteobacteria > Pseudomonas)
Derived from the reference map by orthology, which does not show that the pathway is active here.

Reaction sequence 1:
1) L-Glutamate => gamma-L-Glutamyl-L-cysteine. ATP + L-Glutamate + L-Cysteine <=> ADP + Orthophosphate + gamma-L-Glutamyl-L-cysteine (R00894, EC 6.3.2.2). Catalysed by glutamate---cysteine ligase: gshA (N296_5381); glutamate---cysteine ligase / carboxylate-amine ligase: N296_2253.
2) gamma-L-Glutamyl-L-cysteine => Glutathione. ATP + gamma-L-Glutamyl-L-cysteine + Glycine <=> ADP + Orthophosphate + Glutathione (R00497, EC 6.3.2.3). Catalysed by glutathione synthase: gshB (N296_418).

Further reactions:
5-Oxoproline => L-Glutamate. ATP + 5-Oxoproline + 2 H2O <=> ADP + Orthophosphate + L-Glutamate (R00251, EC 3.5.2.9). Catalysed by 5-oxoprolinase (ATP-hydrolysing) subunit A: N296_2177, N296_4657, N296_504; 5-oxoprolinase (ATP-hydrolysing) subunit B: N296_2176, N296_4656; 5-oxoprolinase (ATP-hydrolysing) subunit C: N296_2175, N296_4655.
NADPH + Glutathione disulfide => NADP+ + Glutathione. 2 Glutathione + NADP+ <=> Glutathione disulfide + NADPH + H+ (R00115, EC 1.8.1.7). Catalysed by glutathione reductase (NADPH): N296_2089.
Glutathione => Glutathione disulfide. Hydrogen peroxide + 2 Glutathione <=> Glutathione disulfide + 2 H2O (R00274, EC 1.11.1.9). Catalysed by glutathione peroxidase: N296_1327, N296_2928, N296_865.
Glutathione => Cys-Gly + L-Glutamate. Glutathione + H2O <=> Cys-Gly + L-Glutamate (R00494, EC 3.4.19.13). Catalysed by gamma-glutamyltranspeptidase / glutathione hydrolase: ggt (N296_1378), N296_169, ggt (N296_370).
Cys-Gly => Glycine + L-Cysteine. Cys-Gly + H2O <=> L-Cysteine + Glycine (R00899, EC 3.4.11.1, 3.4.11.2). Catalysed by leucyl aminopeptidase: pepA (N296_3957); aminopeptidase N: pepN (N296_3189).
Glutathione + L-Amino acid => (5-L-Glutamyl)-L-amino acid + Cys-Gly. Glutathione + L-Amino acid <=> Cys-Gly + (5-L-Glutamyl)-L-amino acid (R01262, EC 2.3.2.2). Catalysed by gamma-glutamyltranspeptidase / glutathione hydrolase: ggt, N296_169.
RX + Glutathione => R-S-Glutathione. RX + Glutathione <=> Halide + R-S-Glutathione (R03522, EC 2.5.1.18). Catalysed by glutathione S-transferase: N296_1507, N296_1701, N296_1950, N296_2913, N296_2923, N296_3142, N296_4546, N296_485.
R-S-Glutathione => R-S-Cysteinylglycine + L-Glutamate. R-S-Glutathione + H2O <=> R-S-Cysteinylglycine + L-Glutamate (R03916, EC 2.3.2.2). Catalysed by gamma-glutamyltranspeptidase / glutathione hydrolase: ggt, N296_169.
R-S-Cysteinylglycine => S-Substituted L-cysteine + Glycine. R-S-Cysteinylglycine + H2O <=> S-Substituted L-cysteine + Glycine (R04951, EC 3.4.11.1, 3.4.11.2). Catalysed by leucyl aminopeptidase: pepA; aminopeptidase N: pepN.
NADP+ => NADPH. Isocitrate + NADP+ <=> 2-Oxoglutarate + CO2 + NADPH + H+ (R00267, EC 1.1.1.42). Catalysed by isocitrate dehydrogenase: icd (N296_2703), N296_2704.
NADP+ => NADPH. 6-Phospho-D-gluconate + NADP+ <=> 6-Phospho-2-dehydro-D-gluconate + NADPH + H+ (R02034, EC 1.1.1.43). Catalysed by phosphogluconate 2-dehydrogenase: N296_2336.
NADP+ => NADPH. beta-D-Glucose 6-phosphate + NADP+ <=> D-Glucono-1,5-lactone 6-phosphate + NADPH + H+ (R02736, EC 1.1.1.363, 1.1.1.49). Catalysed by glucose-6-phosphate 1-dehydrogenase: zwf (N296_3294), zwf (N296_5626).
L-Ornithine => Putrescine. L-Ornithine <=> Putrescine + CO2 (R00670, EC 4.1.1.17). Catalysed by ornithine decarboxylase: N296_4665.
Putrescine => Spermidine. S-Adenosylmethioninamine + Putrescine <=> 5'-Methylthioadenosine + Spermidine (R01920, EC 2.5.1.16). Catalysed by spermidine synthase: speE (N296_1734), speE (N296_4939).
Cadaverine => Aminopropylcadaverine. S-Adenosylmethioninamine + Cadaverine <=> 5'-Methylthioadenosine + Aminopropylcadaverine (R08359, EC 2.5.1.16). Catalysed by spermidine synthase: speE.

Compounds on the reference map, across all species:
NADPH; NADP+; Acetyl-CoA; L-Glutamate; Glycine; Glutathione; Ascorbate; L-Ornithine; L-Cysteine; Glutathione disulfide; Putrescine; L-Amino acid; Spermidine; gamma-L-Glutamyl-L-cysteine; Spermine; RX; Cys-Gly; Cadaverine; 5-Oxoproline; Trypanothione; R-S-Glutathione; Trypanothione disulfide; Bis-gamma-glutamylcystine; (5-L-Glutamyl)-L-amino acid; Dehydroascorbate; S-Substituted L-cysteine; S-Substituted N-acetyl-L-cysteine; R-S-Cysteinylglycine; Glutathionylspermidine; Glutathionylspermine; Bis(glutathionyl)spermine; Bis(glutathionyl)spermine disulfide; Aminopropylcadaverine; Glutathionylaminopropylcadaverine; Homotrypanothione; Homotrypanothione disulfide; Tryparedoxin; Tryparedoxin disulfide

This pathway is Glutathione metabolism - Pseudomonas aeruginosa PAO1-VE2.
KEGG pathway paei00480
Class: Metabolism > Metabolism of other amino acids

Modules complete in this genome:
Glutathione biosynthesis, glutamate => glutathione (M00118)

Related pathways:
Arginine biosynthesis; Alanine, aspartate and glutamate metabolism; Cysteine and methionine metabolism; Taurine and hypotaurine metabolism; Cyanoamino acid metabolism
